Glycolysis and Gluconeogenesis in Leptospira interrogans serovar Lai str. 56601
Subsystem of Leptospira_interrogans_serovar_Lai_str._56601_SEED_model (yw595/SEED), a genome-scale metabolic model of Leptospira interrogans serovar Lai str. 56601. It holds 6 reactions and 6 genes.

- 2-Phospho-D-glycerate <-> 3-Phosphoglycerate in the cytosol. 2-Phospho-D-glycerate 2,3-phosphomutase (EC 5.4.2.4), encoded by peg.439.
- ATP + H+ + 3-Phosphoglycerate <-> ADP + 1,3-Bisphospho-D-glycerate in the cytosol. ATP:3-phospho-D-glycerate 1-phosphotransferase (EC 2.7.2.3), encoded by peg.1703.
- NADH + 1,3-Bisphospho-D-glycerate -> NAD + Phosphate + Glyceraldehyde3-phosphate in the cytosol. D-Glyceraldehyde-3-phosphate:NAD+ oxidoreductase(phosphorylating) (EC 1.2.1.13), encoded by peg.1704.
- 2-Phospho-D-glycerate <-> H2O + Phosphoenolpyruvate in the cytosol. 2-Phospho-D-glycerate hydro-lyase (EC 4.2.1.11), encoded by peg.1951.
- PPi + D-fructose-6-phosphate <-> Phosphate + H+ + D-fructose-1,6-bisphosphate in the cytosol. Pyrophosphate:D-fructose-6-phosphate 1-phosphotransferase (EC 2.7.1.90), encoded by peg.4471.
- H2O + D-fructose-1,6-bisphosphate -> Phosphate + H+ + D-fructose-6-phosphate in the cytosol. D-Fructose-1,6-bisphosphate 1-phosphohydrolase (EC 3.1.3.11), encoded by peg.2226.

Genes: peg.1704, peg.439, peg.1951, peg.4471, peg.1703, peg.2226